L-tyrosine degradation I in an organism or community that the file does not name
Subsystem of GCA_900447045.1 (dienerlab/2026_strain_course), a genome-scale metabolic model of an organism or community that the file does not name. It holds 12 reactions and 4 genes.

1. methionine aminotransferase (rxn11208_c0), EC 2.6.1.1, 2.6.1.57, 2.6.1.5, 2.6.1.27
   L-Tyrosine + 4-methylthio 2-oxobutyrate ⇌ L-Methionine + p-hydroxyphenylpyruvate  (cytosol)
   Genes: UAWH01000005_1_579 or UAWH01000014_1_424 or UAWH01000014_1_426 or UAWH01000014_1_594

2. 2-keto-4-methylthiobutyrate transamination (rxn05108_c0), EC 2.6.1.1, 2.6.1.57, 2.6.1.27
   L-Glutamate + 4-methylthio 2-oxobutyrate ⇌ 2-Oxoglutarate + L-Methionine  (cytosol)
   Genes: UAWH01000005_1_579 or UAWH01000014_1_424 or UAWH01000014_1_426 or UAWH01000014_1_594

3. L-Aspartate:2-oxoglutarate aminotransferase (rxn00260_c0), EC 2.6.1.1, 2.6.1.57, 2.6.1.27
   2-Oxoglutarate + L-Aspartate ⇌ L-Glutamate + Oxaloacetate  (cytosol)
   Genes: UAWH01000005_1_579 or UAWH01000014_1_424 or UAWH01000014_1_426 or UAWH01000014_1_594

4. L-Tryptophan:2-oxoglutarate aminotransferase (rxn00483_c0), EC 2.6.1.1, 2.6.1.57, 2.6.1.27
   2-Oxoglutarate + L-Tryptophan ⇌ L-Glutamate + Indolepyruvate  (cytosol)
   Genes: UAWH01000005_1_579 or UAWH01000014_1_424 or UAWH01000014_1_426 or UAWH01000014_1_594

5. L-Phenylalanine:2-oxoglutarate aminotransferase (rxn00493_c0), EC 2.6.1.1, 2.6.1.57, 2.6.1.27
   2-Oxoglutarate + L-Phenylalanine ⇌ L-Glutamate + Phenylpyruvate  (cytosol)
   Genes: UAWH01000005_1_579 or UAWH01000014_1_424 or UAWH01000014_1_426 or UAWH01000014_1_594

6. L-Tyrosine:2-oxoglutarate aminotransferase (rxn00527_c0), EC 2.6.1.1, 2.6.1.57, 2.6.1.27
   2-Oxoglutarate + L-Tyrosine ⇌ L-Glutamate + p-hydroxyphenylpyruvate  (cytosol)
   Genes: UAWH01000005_1_579 or UAWH01000014_1_424 or UAWH01000014_1_426 or UAWH01000014_1_594

7. L-Cysteine:2-oxoglutarate aminotransferase (rxn00647_c0), EC 2.6.1.1, 2.6.1.57, 2.6.1.27
   2-Oxoglutarate + L-Cysteine ⇌ L-Glutamate + Mercaptopyruvate  (cytosol)
   Genes: UAWH01000005_1_579 or UAWH01000014_1_424 or UAWH01000014_1_426 or UAWH01000014_1_594

8. L-Cysteate:2-oxoglutarate aminotransferase (rxn01757_c0), EC 2.6.1.1, 2.6.1.57, 2.6.1.27
   2-Oxoglutarate + L-Cysteate ⇌ L-Glutamate + 3-Sulfopyruvate  (cytosol)
   Genes: UAWH01000005_1_579 or UAWH01000014_1_424 or UAWH01000014_1_426 or UAWH01000014_1_594

9. 3-Sulfino-L-alanine:2-oxoglutarate aminotransferase (rxn01906_c0), EC 2.6.1.1, 2.6.1.57, 2.6.1.27
   2-Oxoglutarate + 3-Sulfinoalanine ⇌ L-Glutamate + 3-Sulfinopyruvate  (cytosol)
   Genes: UAWH01000005_1_579 or UAWH01000014_1_424 or UAWH01000014_1_426 or UAWH01000014_1_594

10. 5-Hydroxy-L-tryptophan:2-oxoglutarate aminotransferase (rxn01947_c0), EC 2.6.1.1, 2.6.1.57, 2.6.1.27
   2-Oxoglutarate + 5-Hydroxy-L-tryptophan ⇌ L-Glutamate + 5-Hydroxyindolepyruvate  (cytosol)
   Genes: UAWH01000005_1_579 or UAWH01000014_1_424 or UAWH01000014_1_426 or UAWH01000014_1_594

11. L-erythro-4-Hydroxyglutamate:2-oxoglutarate aminotransferase (rxn15507_c0), EC 2.6.1.1, 2.6.1.57, 2.6.1.27
   2-Oxoglutarate + (2S,4R)-2-amino-4-hydroxypentanedioate ⇌ L-Glutamate + (2R)-2-hydroxy-4-oxopentanedioate  (cytosol)
   Genes: UAWH01000005_1_579 or UAWH01000014_1_424 or UAWH01000014_1_426 or UAWH01000014_1_594

12. L-arogenate:2-oxoglutarate aminotransferase (rxn01270_c0), EC 2.6.1.1, 2.6.1.57, 2.6.1.27
   Oxaloacetate + Pretyrosine ⇌ L-Aspartate + Prephenate  (cytosol)
   Genes: UAWH01000005_1_579 or UAWH01000014_1_424 or UAWH01000014_1_426 or UAWH01000014_1_594